Acidaminococcus fermentans DSM 20731 (complicatedZ/CGP), a genome-scale metabolic model of Acidaminococcus fermentans DSM 20731: subsystems with one or two reactions (part 1 of 2)
The model file names no subsystems; reactions are grouped by the subsystem or pathway that their identifiers have in BiGG, VMH, KEGG or MetaCyc, so a group may be only a fragment of its pathway.

Beta-alanine metabolism
- 4-Aminobutanal + H2O + NAD+ → 4-Aminobutanoate + 2 H+ + NADH in the cytosol. Aminobutyraldehyde Dehydrogenase (EC 1.2.1.-, 1.2.1.19, 1.2.1.3), encoded by g.2555.peg.653.

Peptide metabolism
- Gly-Cys + H2O → L-cysteine + Glycine in the cytosol. Gly-Cys aminopeptidase, encoded by g.2555.peg.453 or g.2555.peg.2030 or g.2555.peg.1057 or g.2555.peg.120.

tRNA Charging
- ATP + L-glutamate + tRNA (Glu) → AMP + L-Glutamyl-tRNA(Glu) + Diphosphate in the cytosol. Glutamyl-tRNA synthetase (EC 6.1.1.17), encoded by g.2555.peg.1616 or g.2555.peg.1269.

Tetrahydrobiopterin metabolism
- GTP + H2O → 7,8-dihydroneopterin 3-triphosphate(4-) + Formate + H+ in the cytosol. GTP Cyclohydrolase I (EC 3.5.4.16), encoded by 591001.3.1199_2.peg.

Oxidative phosphorylation
- H2O + Diphosphate → H+ + 2 phosphate in the cytosol. Inorganic Diphosphatase (EC 3.6.1.1), encoded by g.2555.peg.191 or g.2555.peg.1093.

ROS detoxification
- Hydrogen peroxide + Reduced thioredoxin → 2 H2O + Oxidized thioredoxin in the cytosol. hydrogen peroxide reductase (thioredoxin) (EC 1.11.1.7), encoded by g.2555.peg.260 or g.2555.peg.1968.

G
- 0.0030965 10-Formyltetrahydrofolate + 0.0030965 2-Demethylmenaquinone 8 + 0.0030965 5-Methyltetrahydrofolate + 0.0030965 acyl carrier protein + 0.025011 Peptidoglycan polymer (n subunits) + 0.0030965 Adenosylcobalamin + 0.42793 L-alanine + 0.0030965 S-Adenosyl-L-methionine + 0.2467 L-arginine + 0.20083 L-asparagine + 0.20083 L-aspartate + 40.1102 ATP + 0.0030965 calcium(2+) + 0.0030965 Chloride + 0.010648 cardiolipin (tetraoctadecanoyl, n-C18:0) + 0.010648 cardiolipin (14-methyl-hexadecanoyl, anteiso-C17) + 0.010648 cardiolipin (15-methyl-hexadecanoyl, iso-C17) + 0.0030965 CoA + 0.0030965 Co2+ + 0.025011 core oligosaccharide lipid A + 0.084104 CTP + 0.0030965 Cu2+ + 0.076146 L-cysteine + 0.014148 dATP + 0.017892 dCTP + 0.017892 dGTP + DNA replication + 0.02504 dTDP-L-rhamnose + 0.014148 dTTP + 0.0030965 FAD + 0.0030965 Fe2+ + 0.0030965 Fe3+ + 0.21909 L-glutamine + 0.21909 L-glutamate + 0.50987 Glycine + 0.0030965 Reduced glutathione + 0.13541 GTP + 35.5403 H2O + 0.079264 L-histidine + 0.2418 L-isoleucine + 0.0030965 potassium + 0.02504 KDO(2)-lipid IV(A) with laurate + 0.37539 L-leucine + 0.28544 L-lysine + 0.1278 L-methionine + 0.0030965 magnesium + 0.0030965 Mn2+ + 0.0030965 Menaquinone 8 + 0.0030965 NAD+ + 0.0030965 NADP+ + 0.010648 phosphatidylethanolamine (dioctadecanoyl, n-C18:0) + 0.010648 Phosphatidylethanolamine (14-methyl-hexadecanoyl, anteiso-C17) + 0.010648 Phosphatidylethanolamine (15-methyl-hexadecanoyl, iso-C17) + 0.010648 Phosphatidylglycerol (dioctadecanoyl, n-C18:0) + 0.010648 Phosphatidylglycerol (14-methyl-hexadecanoyl, anteiso-C17) + 0.010648 Phosphatidylglycerol (15-methyl-hexadecanoyl, iso-C17) + 0.15452 L-phenylalanine + 0.0030965 Protoheme + 0.18435 L-proline + Protein biosynthesis + 0.0030965 Putrescine + 0.0030965 Pyridoxal 5-phosphate + 0.0030965 Ubiquinone-8 + 0.0030965 Riboflavin + RNA transcription + 0.17946 L-serine + 0.0030965 Siroheme + 0.0030965 sulfate + 0.0030965 Spermidine + 0.0030965 5,6,7,8-Tetrahydrofolate + 0.0030965 Thiamine diphosphate + 0.21107 L-threonine + 0.047202 L-tryptophan + 0.12068 L-tyrosine + 0.025011 Undecaprenyl diphosphate + 0.090832 UTP + 0.35223 L-valine + 0.0030965 Zinc → 0.025011 Peptidoglycan polymer (n-1 subunits) + 40 ADP + 0.0030965 apoprotein + Produced biomass + 0.0030965 Cobinamide + 0.0030965 5,6-Dimethylbenzimidazole + 40 H+ + 39.9969 phosphate + 0.4846 Diphosphate in the cytosol. biomass400, no gene assigned.

Cysteine Metabolism
- ATP + GTP + H2O + sulfate → 5-adenylyl sulfate(2-) + GDP + phosphate + Diphosphate in the cytosol. Sulfate adenyltransferase (EC 2.7.7.4), encoded by DJ41_RS05640 and DJ41_RS05635.
- 5-adenylyl sulfate(2-) + ATP → ADP + H+ + Phosphoadenosine phosphosulfate in the cytosol. Adenylyl-Sulfate Kinase (EC 2.7.1.25), encoded by 575584.3.1512_9.peg.

Nucleotide Metabolism
- 5-amino-1-(5-phospho-D-ribosyl)imidazole + ATP + Bicarbonate → 5-amino-1-(5-phospho-D-ribosyl)imidazole-4-carboxylate + ADP + H+ + phosphate in the cytosol. Phosphoribosylaminoimidazole carboxylase (EC 4.1.1.21), encoded by 575584.3.3565_9.peg.

Cofactor biosynthesis: Thiamine (B1)
- 5-amino-1-(5-phospho-D-ribosyl)imidazole + S-Adenosyl-L-methionine → 4-Amino-2-methyl-5-phosphomethylpyrimidine + carbon monoxide + 5-Deoxyadenosine + Formate + 2 H+ + L-methionine in the cytosol. 4-amino-2-methyl-5-phosphomethylpyrimidine synthetase, encoded by 575584.3.1939_16.peg.

Alternate Carbon and Nitrogen source, Amines and Polyamines Metabolism
- betaine aldehyde + H2O + NADP+ → glycine betaine + 2 H+ + NADPH in the cytosol. betaine-aldehyde dehydrogenase (EC 1.2.1.8), encoded by DJ41_RS05275.
- Choline sulfate + H2O → Choline + H+ + sulfate in the cytosol. Choline sulfate sulfohydrolase (EC 3.1.6.6), encoded by 411901.7.peg.1434 or 411901.7.peg.2098.

Carbohydrates and related molecules
- Formamide + H2O → Formate + Ammonium in the cytosol. formamidase (EC 3.5.1.49), no gene assigned.

Peptidoglycan Metabolism
- ATP + Ammonium + Undecaprenyl-diphospho-N-acetylmuramoyl-(N-acetylglucosamine)-L-alanyl-D-glutamyl-L-lysyl-D-alanyl-D-alanine → ADP + H+ + phosphate + Undecaprenyl-diphospho-N-acetylmuramoyl-(N-acetylglucosamine)-L-alanyl-D-glutaminyl-L-lysyl-D-alanyl-D-alanine in the cytosol. glutamine synthetase (uaaAgld) (EC 6.3.1.2), encoded by DJ41_RS15170.
- ATP + Ammonium + Undecaprenyl-diphospho-N-acetylmuramoyl-(N-acetylglucosamine)-L-alanyl-gamma-D-glutamyl-L-lysyl-D-alanyl-D-alanine → ADP + H+ + phosphate + Undecaprenyl-diphospho-N-acetylmuramoyl-(N-acetylglucosamine)-L-alanyl-D-isoglutaminyl-L-lysyl-D-alanyl-D-alanine in the cytosol. glutamine synthetase (uaaGgla) (EC 6.3.1.2), encoded by DJ41_RS15170.

Amino acids and related molecules
- 3-hydroxy-2-methylpropanoate + NAD+ → 2-methyl-3-oxopropanoate + H+ + NADH in the cytosol. 3 hydroxyisobutyrate dehydrogenase (EC 1.1.1.31), encoded by DJ41_RS09290 or DJ41_RS22605 or DJ41_RS21950 or DJ41_RS12775 or DJ41_RS08390 or DJ41_RS16595.
- H2O + D-O-Phosphoserine → phosphate + D-serine in the cytosol. phosphoserine phosphatase (d_Serine) (EC 3.1.3.3), encoded by Bacillus_subtilis_B_1__.RAST.CDS.2714.

Inositol Metabolism
- CoA + 3-oxopropanoate + NAD+ → Acetyl-CoA + CO2 + NADH in the cytosol. methylmalonate-semialdehyde dehydrogenase (malonic semialdehyde) (EC 1.2.1.27), encoded by DJ41_RS09295 or DJ41_RS16090.
- D-2,3-Diketo 4-deoxy-epi-inositol + H2O → 2-deoxy-5-keto-D-gluconic acid + H+ in the cytosol. D-2,3-Diketo 4-deoxy-epi-inositol dehydratase (EC 3.7.1), encoded by Bacillus_subtilis_B_1__.RAST.CDS.230.

aminophosphonate metabolism
- H2O + Phosphonoacetaldehyde → Acetaldehyde + phosphate in the cytosol. phosphonoacetaldehyde hydrolase (EC 3.11.1.1), encoded by DJ41_RS22555.

ROS Detoxification
- 2 H+ + 2 superoxide → Hydrogen peroxide + O2 in the cytosol. Superoxide Dismutase (EC 1.15.1.1), encoded by DJ41_RS15215 or DJ41_RS11735.
- 2 Ferrocytochrome C + Hydrogen peroxide + 2 H+ → 2 Ferricytochrome c + 2 H2O in the cytosol. Cytochrome c peroxidase (EC 1.11.1.5), encoded by WP_032499657.1.

Ubiquinone Biosynthesis
- 2-Octaprenyl-6-methoxy-1,4-benzoquinone + S-Adenosyl-L-methionine → 2-Octaprenyl-3-methyl-6-methoxy-1,4-benzoquinone + S-Adenosyl-L-homocysteine + H+ in the cytosol. URFGTT (EC 2.1.1.-), encoded by 575584.3.1852_13.peg.
- 2-Demethylmenaquinone 8 + S-Adenosyl-L-methionine → S-Adenosyl-L-homocysteine + H+ + Menaquinone 8 in the cytosol. S-adenosylmethione:2-demthylmenaquinone methyltransferase (menaquinone 8), encoded by T370_RS0114060.

Biosynthesis of 12-, 14- and 16-membered macrolides
- 10-Deoxymethymycin + H+ + NADPH + O2 → H2O + Methymycin + NADP+ in the cytosol. 10-deoxymethymycin,reduced ferredoxin:oxygen oxidoreductase (methymycin-forming), encoded by WP_004638278.1.
- 10-Deoxymethymycin + H+ + NADPH + O2 → H2O + NADP+ + Neomethymycin in the cytosol. 10-deoxymethymycin,reduced ferredoxin:oxygen oxidoreductase (neomethymycin-forming), encoded by WP_004638278.1.

VITAMIN A METABOLISM
- beta-carotene + O2 → 2 All-trans-Retinal in the cytosol. Beta-Carotene Dioxygenase (EC 1.13.11.63, 1.14.99.36), encoded by WP_004641001.1 or HMPREF0015_RS13915.
- H2O + NAD+ + All-trans-Retinal → 2 H+ + NADH + all-trans-retinoate in the cytosol. Retinal Dehydrogenase (EC 1.2.1.36), encoded by ECL_02160 or YP_003612657.1.

Sulfite metabolism
- 3-mercaptopyruvate + Sulfite → Pyruvate + thiosulfate(2-) in the cytosol. 3-Mercaptopyruvate:Cyanide Sulfurtransferase (EC 2.8.1.2), encoded by HMPREF0015_RS07650.

Histone phosphorylation
- ATP + Protein histidine → ADP + H+ + Protein N-pros-phosphohistidine in the cytosol. ATP:protein-L-histidine N(pi)-phosphotransferase, encoded by WP_004640913.1 or HMPREF0015_RS13720.
- galactitol + Protein N-pros-phosphohistidine → Galactitol 1-phosphate + Protein histidine in the cytosol. Protein-N(pai)-phosphohistidine:sugar N(pai)-phosphotransferase, encoded by BQ2683_RS01205 or BQ2683_RS01205 or BQ2683_RS01205.

CoA Catabolism
- H2O + pantetheine → cysteaminium + (R)-Pantothenate in the cytosol. (R)-Pantetheine Amidohydrolase (EC 3.5.1.92), encoded by WP_004638273.1 or HMPREF0015_RS05475.

Teichoic acid biosynthesis
- CTP + Glycerol 3-phosphate + H+ → CDPglycerol + Diphosphate in the cytosol. glycerol-3-phosphate cytidylyltransferase (EC 2.7.7.39), encoded by g.210980.CDS.663.

Lipids
- 7 Isopentenyl diphosphate + trans,trans,cis-Geranylgeranyl diphosphate → 7 Diphosphate + Undecaprenyl diphosphate in the cytosol. di-trans,poly-cis-Decaprenyl-diphosphate:isopentenyl-diphosphate (EC 2.5.1.31), encoded by g.210980.CDS.683.

TCA cycle
- ATP + Bicarbonate + Pyruvate → ADP + H+ + Oxaloacetate + phosphate in the cytosol. pyruvate carboxylase (EC 6.4.1.1), encoded by g.210980.CDS.255.

Alternate Carbon
- trans-Aconitate + S-Adenosyl-L-methionine → E-3-carboxy-2-pentenedioate 6-methyl ester + S-Adenosyl-L-homocysteine in the cytosol. Trans-aconitate methyltransferase (EC 2.1.1.144), encoded by 349741.23.peg.2064.

Tyrosine, Tryptophan, and Phenylalanine Metabolism
- H2O + 2-Phenylacetamide → Ammonium + phenylacetate in the cytosol. amidase (EC 3.5.1.4), encoded by 349741.23.peg.2520.

Other Amino Acid Metabolism
- Acetamide + H2O → Acetate + Ammonium in the cytosol. amidase (EC 3.5.1.4), encoded by 349741.23.peg.2520.

Energy Production and Conversion
- H2O + Salicin 6-phosphate → 2-(Hydroxymethyl)phenol + beta-D-glucose 6-phosphate in the cytosol. Salicin 6 phosphate glucohydrolase (EC 3.2.1.86), encoded by Bacillus_subtilis_B_1__.RAST.CDS.3403 or Bacillus_subtilis_B_1__.RAST.CDS.2874 or Bacillus_subtilis_B_1__.RAST.CDS.3402 or Bacillus_subtilis_B_1__.RAST.CDS.347.

Carbohydrate Metabolism
- (S)-2-Acetolactate + H+ → (R)-Acetoin + CO2 in the cytosol. acetolactate decarboxylase (EC 4.1.1.5), encoded by Bacillus_subtilis_B_1__.RAST.CDS.615.

Pyruvate Met
- Acetyl phosphate + H2O → Acetate + H+ + phosphate in the cytosol. acylphosphatase (2) (EC 3.6.1.7), encoded by Bacillus_subtilis_B_1__.RAST.CDS.1256.

Membrane bioenergetics
- 2 Ferrocytochrome C [cytosol] + 6 H+ [cytosol] + 0.5 O2 [cytosol] → 2 Ferricytochrome c [cytosol] + H2O [cytosol] + 4 H+ [extracellular space]. cytochrome-c oxidase (H+/e- = 2) (EC 1.9.3.1), encoded by Bacillus_subtilis_B_1__.RAST.CDS.2167 and Bacillus_subtilis_B_1__.RAST.CDS.2165 and Bacillus_subtilis_B_1__.RAST.CDS.2166 and Bacillus_subtilis_B_1__.RAST.CDS.2168.
- 4 H+ [cytosol] + Menaquinol 7 [cytosol] + 0.5 O2 [cytosol] → H2O [cytosol] + 4 H+ [extracellular space] + Menaquinone 7 [cytosol]. menaquinol oxidase (7:2 protons) (EC 1.10.3.12), encoded by Bacillus_subtilis_B_1__.RAST.CDS.385 and Bacillus_subtilis_B_1__.RAST.CDS.383 and Bacillus_subtilis_B_1__.RAST.CDS.384 and Bacillus_subtilis_B_1__.RAST.CDS.386.

Coenzymes and prosthetic groups
- 2-Demethylmenaquinone 7 + CO2 + NADH + Diphosphate → 1,4-Dihydroxy-2-naphthoate + all-trans-Heptaprenyl diphosphate + NAD+ in the cytosol. 1,4-dihydroxy-2-naphthoate polyprenyltransferase (EC 2.5.1.74), no gene assigned.

PEP-dependent transporter
- Phosphoenolpyruvate [cytosol] + D-glucitol [extracellular space] → Pyruvate [cytosol] + D-Sorbitol 6-phosphate [cytosol]. D sorbitol transport via PEPPyr PTS, encoded by unknown genes and Bacillus_subtilis_B_1__.RAST.CDS.2056 and unknown gene.

Raffinose Metabolism
- H2O + Raffinose → D-Fructose + Melibiose in the cytosol. raffinose hydrolyzing enzyme (EC 3.2.1.26), encoded by 411901.7.peg.2552.

Cofactor biosynthesis: Vitamin B12
- H+ + Precorrin 8 → Hydrogenobyrinate in the cytosol. precorrin-8X methylmutase (EC 5.4.1.2), encoded by 537012.5.4071_9_24.peg.
- S-Adenosyl-L-methionine + H2O + Precorrin 5 → Acetate + S-Adenosyl-L-homocysteine + H+ + Precorrin 6A in the cytosol. Precorrin 5 <=> Precorrin 6X (EC 2.1.1.152), encoded by 1091045.3.496.peg.

Vitamins & Cofactor Biosynthesis
- acyl carrier protein + H2O → apoprotein + H+ + Pantetheine 4-phosphate in the cytosol. [acyl-carrier-protein] phosphodiesterase (EC 3.1.4.14), encoded by 411479.1.peg.2312.

ORN transport
- ATP [cytosol] + H2O [cytosol] + Ornithine [extracellular space] → ADP [cytosol] + H+ [cytosol] + Ornithine [cytosol] + phosphate [cytosol]. ornithine transport via ABC system (EC 3.6.3.21), encoded by 367928.17.peg.545.

Glycosphingolipid metabolism
- gibberellin A1(1-) + H2O → GA2 + D-Galactose in the cytosol. Beta-Galactosidase (EC 3.2.1.23), encoded by WP_003828306.1 or BBBR_RS02315 or BBBR_RS08450 or BBBR_RS07885 or BBBR_RS00050 or WP_032738099.1 or WP_003830017.1 or BBBR_RS01870 or WP_003828493.1.

Ubiquinone synthesis
- Protein C-Terminal S-Farnesyl-L-Cysteine + S-Adenosyl-L-methionine → Protein C-Terminal S-Farnesyl-L-Cysteine Methyl Ester + S-Adenosyl-L-homocysteine + H+ in the cytosol. S-Adenosyl-L-Methionine:Protein-C-Terminal-S-Farnesyl-L-Cysteine O-Methyltransferase (EC 2.1.1.100), encoded by BBBR_RS03885.

1 2 Propanediol Catabolism
- CoA + NAD+ + Propanal → H+ + NADH + Propanoyl-CoA in the cytosol. methylmalonate-semialdehyde dehydrogenase (propanol) (EC 1.2.1.27), no gene assigned.
- H+ + NADH + Propanal → NAD+ + 1-Propanol in the cytosol. alcohol dehydrogenase (propanol) (EC 1.1.1.1, 1.1.1.2, 1.1.1.202), no gene assigned.

Wood Ljungadhl Pathway
- CO2 + CoA + Reduced ferredoxin + Methylcorrinoid iron sulfur protein → Acetyl-CoA + Corrinoid Iron sulfur protein + Oxidized ferredoxin + H2O + H+ in the cytosol. CODH/Acetyl-CoA synthase (Wood-Ljundahl) (EC 2.3.1.169), no gene assigned.

Oxidoreduction of electron transfer metabolites
- 4.5 H+ [cytosol] + NADH [cytosol] + Ubiquinone-8 [cytosol] → 3.5 H+ [extracellular space] + NAD+ [cytosol] + Ubiquinol-8 [cytosol]. NADH dehydrogenase (ubiquinone-8 & 3.5 protons) (EC 1.6.5.3), encoded by g.29565.CDS.4424.

Fatty Acid Metabolism
- H2O + phosphatidylethanolamine (dihexadecanoyl, n-C16:0) → 2-Acyl-sn-glycero-3-phosphoethanolamine (n-C16:0) + H+ + Hexadecanoate (n-C16:0) in the cytosol. Phospholipase A1 (phosphatidylethanolamine, n-C16:0) (EC 3.1.1.32), encoded by g.207074.CDS.260.

Respiratory chain
- Reduced ferredoxin + NADP+ → Oxidized ferredoxin + H+ + NADPH in the cytosol. frdo (EC 1.18.1.2), encoded by g.23271.CDS.3097.

Gluconeogenesis
- H+ + lipoamide + Pyruvate → S-Acetyldihydrolipoamide + CO2 in the cytosol. pyruvate dehydrogenase (lipoamide) (EC 1.2.4.1), no gene assigned.

tRNA charging
- ATP + L-proline + tRNA(Pro) → AMP + Diphosphate + L-Prolyl-tRNA(Pro) in the cytosol. Prolyl-tRNA synthetase (EC 6.1.1.15), encoded by BQ2674_RS02565.
- Selenophosphate + L-Seryl-tRNA(Sec) → H+ + phosphate + L-Selenocysteinyl-tRNA(Sec) in the cytosol. selenocysteine synthase (EC 2.9.1.1), encoded by YP_003613947.1.

Tyr, Phe, Trp Biosynthesis
- O2 + L-phenylalanine + 5,6,7,8-tetrahydrobiopterin → 4a-hydroxytetrahydrobiopterin + L-tyrosine in the cytosol. L-Phenylalanine, Tetrahydrobiopterin:Oxygen Oxidoreductase (4-Hydroxylating), encoded by RMET_RS17750.

Stilbene, coumarine and lignin biosynthesis
- cis-beta-D-Glucosyl-2-hydroxycinnamate + H2O → cis-2-coumarate + D-glucose + H+ in the cytosol. Beta-D-Glucosyl-2-Coumarinate Glucohydrolase (EC 3.2.1.21), encoded by TIIST44_RS09355 or WP_002513684.1.

Cofactor and Prosthetic Group Biosynthesis, Porphyrin and Chlorophyll Metabolism
- ATP + Co2+ + H2O + Hydrogenobyrinate a,c diamide → ADP + Cob(II)yrinate a,c diamide + 3 H+ + phosphate in the cytosol. cobaltochelatase (EC 6.6.1.2), encoded by 1091045.3.1056_48.peg or 1091045.3.1057_48_47.peg or 1091045.3.1057_48_47.peg or 1091045.3.2154_48_47.peg or 1091045.3.2154_48_47.peg or 1091045.3.2155_48_47.peg or 1091045.3.2155_48_47.peg.

4 hydroxyphenylacetate catabolism
- (3,4-dihydroxyphenyl)acetate + O2 → 5-Carboxymethyl-2-hydroxymuconate semialdehyde + H+ in the cytosol. 3,4-dihydroxyphenylacetate 2,3-dioxygenase (EC 1.13.11.15), encoded by YP_003611269.1 or ECL_00756 or ECL_00756 or YP_003611269.1.

Primary amine metabolism
- 2 H+ + NADH + Trimethylamine N-oxide → H2O + NAD+ + trimethylamine in the cytosol. NADH:trimethylamine-N-oxide oxidorductase, irreversible, encoded by ECOLC_RS13960 or ECOLC_RS09450.

Membrane Lipid Metabolism
- Dodecanoyl-ACP (n-C12:0ACP) + 2 H+ + Malonyl-[acyl-carrier protein] + NADPH → (R)-3-Hydroxytetradecanoyl-[acyl-carrier protein] + acyl carrier protein + CO2 + NADP+ in the cytosol. 3-hydroxy-myristoyl-ACP synthesis (EC 2.3.1.41), no gene assigned.

Methanogenesis
- Coenzyme M + methanol → H2O + Methyl Coenzyme M in the cytosol. methanol:cobalamin methyltransferase (EC 2.1.1.246), no gene assigned.

Energy Metabolism
- Hydrogen [cytosol] + 2 H+ [cytosol] + Menaquinone 8 [cytosol] → 2 H+ [extracellular space] + Menaquinol 8 [cytosol]. Hydrogenase (menaquinone8: 2 protons) (EC 1.12.99.6), encoded by HMPREF0388_RS01480 and HMPREF0388_RS01475.

N-glycan metabolism
- dolichyl phosphate(2-) + GDP-alpha-D-mannose(2-) → Dolichyl phosphate D-mannose, human liver homolog + GDP in the cytosol. GDPmannose:Dolichyl-Phosphate O-Beta-D-Mannosyltransferase (EC 2.4.1.83), no gene assigned.

Bile Acid Biosynthesis
- H+ + NADPH + 7alpha-hydroxycholest-4-en-3-one → NADP+ + 7alpha-hydroxy-5beta-cholestan-3-one in the cytosol. Aldo-Keto Reductase Family 1, Member D1 (Delta 4-3-Ketosteroid-5-Beta-Reductase) (EC 1.3.99.6), encoded by g.207204.CDS.1026.

Urea cycle/amino group metabolism
- S-Adenosylmethioninamine + Spermidine → 5-Methylthioadenosine + H+ + spermine(4+) in the cytosol. Spermine Synthase (EC 2.5.1.16, 2.5.1.22), encoded by g.2670.peg.316.

EICOSANOID METABOLISM
- arachidonate + O2 → 15(S)-HPETE(1-) in the cytosol. Arachidonate 15-Lipoxygenase (EC 1.13.11.33), encoded by WP_010895542.1.

Sulfolipid Biosynthesis
- H2O + UDP-6-sulfoquinovose → H+ + Sulfite + UDPglucose in the cytosol. UDP-6-sulfo-6-deoxyglucose sulfohydrolase (EC 3.13.1.1), encoded by L299_RS0132335.

L-valine degradation I
- FAD + isobutyryl-CoA(4-) → 2-Methylprop-2-enoyl-CoA + FADH2 in the cytosol. 2-Methylpropanoyl-coa[c]:(acceptor) 2,3-oxidoreductase (EC 1.3.8.1, 1.3.8.7, 1.3.99.12), encoded by DJ41_RS19250.
- 2-Methylprop-2-enoyl-CoA + FADH2 → FAD + isobutyryl-CoA(4-) in the cytosol. 2-Methylpropanoyl-coa[c]:(acceptor) 2,3-oxidoreductase (EC 1.3.8.1, 1.3.8.7, 1.3.99.12), encoded by DJ41_RS19250.

citrate lyase activation
- ATP + Dephospho-CoA + H+ → Adenine + 2-(5-triphosphoribosyl)-3-dephospho-CoA in the cytosol. triphosphoribosyl-dephospho-CoA synthase, encoded by HMPREF0015_RS04510 or WP_004638061.1.
- Adenine + 2-(5-triphosphoribosyl)-3-dephospho-CoA → ATP + Dephospho-CoA + H+ in the cytosol. triphosphoribosyl-dephospho-CoA synthase, encoded by HMPREF0015_RS04510 or WP_004638061.1.

Lipoic acid metabolism
- ATP + Lipoate → lipoyl-AMP(1-) + Diphosphate in the cytosol. RE1944C (EC 2.3.1.65), encoded by 349741.23.peg.1807.
- lipoyl-AMP(1-) + Diphosphate → ATP + Lipoate in the cytosol. RE1944C (EC 2.3.1.65), encoded by 349741.23.peg.1807.

L-proline biosynthesis IV
- 2-Oxoglutarate + Ornithine → 5-amino-2-oxopentanoic acid + L-glutamate in the cytosol. 2,5-Diaminopentanoate:2-oxoglutarate aminotransferase, encoded by WP_004693803.1.
- 5-amino-2-oxopentanoic acid + L-glutamate → 2-Oxoglutarate + Ornithine in the cytosol. 2,5-Diaminopentanoate:2-oxoglutarate aminotransferase, encoded by WP_004693803.1.

itaconate biosynthesis I
- cis-Aconitate [extracellular space] → cis-Aconitate [periplasm]. cis-Aconitate diffusion extracellular to periplasm, no gene assigned.
- cis-Aconitate [periplasm] → cis-Aconitate [extracellular space]. cis-Aconitate diffusion extracellular to periplasm, no gene assigned.

Selenocompound metabolism
- H2O + selenomethionine → 2-Oxobutanoate + Methaneselenol + Ammonium in the cytosol. Cystathionine Gamma-Lyase (EC 4.4.1.1), encoded by 367928.6.529.peg or 367928.6.547.peg.
- 2-Oxobutanoate + Methaneselenol + Ammonium → H2O + selenomethionine in the cytosol. Cystathionine Gamma-Lyase (EC 4.4.1.1), encoded by 367928.6.529.peg or 367928.6.547.peg.

anaerobic aromatic compound degradation (Thauera aromatica)
- 6-Oxo-2-hydroxycyclohexane-1-carboxyl-CoA + H2O → 3-Hydroxypimelyl-CoA + H+ in the cytosol. 2-hydroxy-6-oxocyclohexane-1-carbonyl-CoA hydrolase (decyclizing), encoded by WP_042874169.1 or HMPREF0015_RS04285.
- 3-Hydroxypimelyl-CoA + H+ → 6-Oxo-2-hydroxycyclohexane-1-carboxyl-CoA + H2O in the cytosol. 2-hydroxy-6-oxocyclohexane-1-carbonyl-CoA hydrolase (decyclizing), encoded by WP_042874169.1 or HMPREF0015_RS04285.

Linoleic acid metabolism
- linoleate + O2 → 13S-Hydroperoxy-9Z,11E-octadecadienoic acid in the cytosol. Linoleate:oxygen 13-oxidoreductase, encoded by WP_010895542.1.
- 13S-Hydroperoxy-9Z,11E-octadecadienoic acid → linoleate + O2 in the cytosol. Linoleate:oxygen 13-oxidoreductase, encoded by WP_010895542.1.

Stilbenoid, diarylheptanoid and gingerol biosynthesis
- Cinnamoyl-CoA + 2 H+ + 3 Malonyl-CoA → 4 CO2 + 4 CoA + Pinosylvin in the cytosol. Malonyl-CoA:cinnamoyl-CoA malonyltransferase (cyclizing), encoded by DW52_RS0126680.
- 4 CO2 + 4 CoA + Pinosylvin → Cinnamoyl-CoA + 2 H+ + 3 Malonyl-CoA in the cytosol. Malonyl-CoA:cinnamoyl-CoA malonyltransferase (cyclizing), encoded by DW52_RS0126680.

arachidonate metabolites biosynthesis
- H2O + leukotriene C4(2-) → L-glutamate + Leukotriene D4 in the cytosol. (5-Glutamyl)-Peptide:Amino-Acid 5-Glutamyltransferase Arachidonic Acid Metabolism (EC 3.4.19.14), encoded by WP_004637515.1 or WP_004638220.1.
- L-glutamate + Leukotriene D4 → H2O + leukotriene C4(2-) in the cytosol. (5-Glutamyl)-Peptide:Amino-Acid 5-Glutamyltransferase Arachidonic Acid Metabolism (EC 3.4.19.14), encoded by WP_004637515.1 or WP_004638220.1.

superpathway of branched chain amino acid biosynthesis
- (S)-2-Aceto-2-hydroxybutanoate + H+ + NADPH → (R)-2,3-Dihydroxy-3-methylpentanoate + NADP+ in the cytosol. ketol-acid reductoisomerase (2-Acetolactate) (EC 1.1.1.86), encoded by 591001.3.164.peg.
- (R)-2,3-Dihydroxy-3-methylpentanoate + NADP+ → (S)-2-Aceto-2-hydroxybutanoate + H+ + NADPH in the cytosol. ketol-acid reductoisomerase (2-Acetolactate) (EC 1.1.1.86), encoded by 591001.3.164.peg.